iDT1278_n (alexander-alleman/Azotobactervinelandii_metabolicmodel): Transport, Outer Membrane Porin (part 3 of 3)
Organism: an organism or community that the file does not name
250 reactions and 40 genes.
The model file names no subsystems; reactions are grouped by the subsystem or pathway that their identifiers have in BiGG, VMH, KEGG or MetaCyc, so a group may be only a fragment of its pathway.

168. LalaDgluMdapDala (pentapeptide) transport via diffusion (extracellular to periplasm) (4PEPTtex)
   L-alanine-D-glutamate-meso-2,6-diaminoheptanedioate-D-alanine [extracellular space] ⇌ L-alanine-D-glutamate-meso-2,6-diaminoheptanedioate-D-alanine [periplasm]
   Genes: Avin_09190 or Avin_16650 or Avin_22010 or Avin_26940 or Avin_27200 or Avin_33610 or Avin_41140 or Avin_50210 or Avin_50270 or Avin_51360 or Avin_10930 or Avin_51430 or Avin_51630

169. Copper (Cu+2) transport via diffusion (extracellular to periplasm) (CU2tex)
   Copper [extracellular space] ⇌ Copper [periplasm]
   Genes: Avin_09190 or Avin_16650 or Avin_22010 or Avin_26940 or Avin_27200 or Avin_33610 or Avin_41140 or Avin_50210 or Avin_50270 or Avin_51360 or Avin_10930 or Avin_51430 or Avin_51630

170. Chloride (Cl-1) transport via diffusion (extracellular to periplasm) (CLtex)
   Chloride [extracellular space] ⇌ Chloride [periplasm]
   Genes: Avin_09190 or Avin_16650 or Avin_22010 or Avin_26940 or Avin_27200 or Avin_33610 or Avin_41140 or Avin_50210 or Avin_50270 or Avin_51360 or Avin_10930 or Avin_51430 or Avin_51630

171. D-sorbitol transport via diffusion (extracellular to periplasm) (SBTtex)
   D-Sorbitol [extracellular space] ⇌ D-Sorbitol [periplasm]
   Genes: Avin_09190 or Avin_16650 or Avin_22010 or Avin_26940 or Avin_27200 or Avin_33610 or Avin_41140 or Avin_50210 or Avin_50270 or Avin_51360 or Avin_10930 or Avin_51430 or Avin_51630

172. Alpha-ketoglutarate transport via diffusion (extracellular to periplasm) (AKGtex)
   2-Oxoglutarate [extracellular space] ⇌ 2-Oxoglutarate [periplasm]
   Genes: Avin_09190 or Avin_16650 or Avin_22010 or Avin_26940 or Avin_27200 or Avin_33610 or Avin_41140 or Avin_50210 or Avin_50270 or Avin_51360 or Avin_10930 or Avin_51430 or Avin_51630

173. Allantoin transport via diffusion (extracellular to periplasm) (ALLTNtex)
   Allantoin [extracellular space] ⇌ Allantoin [periplasm]
   Genes: Avin_09190 or Avin_16650 or Avin_22010 or Avin_26940 or Avin_27200 or Avin_33610 or Avin_41140 or Avin_50210 or Avin_50270 or Avin_51360 or Avin_10930 or Avin_51430 or Avin_51630

174. L-asparagine transport via diffusion (extracellular to periplasm) (ASNtex)
   L-Asparagine [extracellular space] ⇌ L-Asparagine [periplasm]
   Genes: Avin_09190 or Avin_16650 or Avin_22010 or Avin_26940 or Avin_27200 or Avin_33610 or Avin_41140 or Avin_50210 or Avin_50270 or Avin_51360 or Avin_10930 or Avin_51430 or Avin_51630

175. CMP transport via diffusion (extracellular to periplasm) (CMPtex)
   CMP [extracellular space] ⇌ CMP [periplasm]
   Genes: Avin_09190 or Avin_16650 or Avin_22010 or Avin_26940 or Avin_27200 or Avin_33610 or Avin_41140 or Avin_50210 or Avin_50270 or Avin_51360 or Avin_10930 or Avin_51430 or Avin_51630

176. DUMP transport via diffusion (extracellular to periplasm) (DUMPtex)
   DUMP [extracellular space] ⇌ DUMP [periplasm]
   Genes: Avin_09190 or Avin_16650 or Avin_22010 or Avin_26940 or Avin_27200 or Avin_33610 or Avin_41140 or Avin_50210 or Avin_50270 or Avin_51360 or Avin_10930 or Avin_51430 or Avin_51630

177. XMP transport via diffusion (extracellular to periplasm) (XMPtex)
   Xanthosine 5'-phosphate [extracellular space] ⇌ Xanthosine 5'-phosphate [periplasm]
   Genes: Avin_09190 or Avin_16650 or Avin_22010 or Avin_26940 or Avin_27200 or Avin_33610 or Avin_41140 or Avin_50210 or Avin_50270 or Avin_51360 or Avin_10930 or Avin_51430 or Avin_51630

178. LalaDgluMdap (tripeptide) transport via diffusion (extracellular to periplasm) (3PEPTtex)
   L-alanine-D-glutamate-meso-2,6-diaminoheptanedioate [extracellular space] ⇌ L-alanine-D-glutamate-meso-2,6-diaminoheptanedioate [periplasm]
   Genes: Avin_09190 or Avin_16650 or Avin_22010 or Avin_26940 or Avin_27200 or Avin_33610 or Avin_41140 or Avin_50210 or Avin_50270 or Avin_51360 or Avin_10930 or Avin_51430 or Avin_51630

179. GlcNAc-anhMurNAc transport via diffusion (extracellular to periplasm) (ANHGMtex)
   N-Acetyl-D-glucosamine(anhydrous)N-Acetylmuramic acid [extracellular space] ⇌ N-Acetyl-D-glucosamine(anhydrous)N-Acetylmuramic acid [periplasm]
   Genes: Avin_09190 or Avin_16650 or Avin_22010 or Avin_26940 or Avin_27200 or Avin_33610 or Avin_41140 or Avin_50210 or Avin_50270 or Avin_51360 or Avin_10930 or Avin_51430 or Avin_51630

180. Formaldehyde transport via diffusion (extracellular to periplasm) (FALDtex)
   Formaldehyde [extracellular space] ⇌ Formaldehyde [periplasm]
   Genes: Avin_09190 or Avin_16650 or Avin_22010 or Avin_26940 or Avin_27200 or Avin_33610 or Avin_41140 or Avin_50210 or Avin_50270 or Avin_51360 or Avin_10930 or Avin_51430 or Avin_51630

181. D-cysteine transport via diffusion (extracellular to periplasm) (CYSDtex)
   D-Cysteine [extracellular space] ⇌ D-Cysteine [periplasm]
   Genes: Avin_09190 or Avin_16650 or Avin_22010 or Avin_26940 or Avin_27200 or Avin_33610 or Avin_41140 or Avin_50210 or Avin_50270 or Avin_51360 or Avin_10930 or Avin_51430 or Avin_51630

182. Glycero-3-phospho-1-inositol transport via diffusion (extracellular to periplasm) (G3PItex)
   Sn-Glycero-3-phospho-1-inositol [extracellular space] ⇌ Sn-Glycero-3-phospho-1-inositol [periplasm]
   Genes: Avin_09190 or Avin_16650 or Avin_22010 or Avin_26940 or Avin_27200 or Avin_33610 or Avin_41140 or Avin_50210 or Avin_50270 or Avin_51360 or Avin_10930 or Avin_51430 or Avin_51630

183. Glycerophoglycerol transport via diffusion (extracellular to periplasm) (G3PGtex)
   Glycerophosphoglycerol [extracellular space] ⇌ Glycerophosphoglycerol [periplasm]
   Genes: Avin_09190 or Avin_16650 or Avin_22010 or Avin_26940 or Avin_27200 or Avin_33610 or Avin_41140 or Avin_50210 or Avin_50270 or Avin_51360 or Avin_10930 or Avin_51430 or Avin_51630

184. Glycero-3-phosphoethanolamine transport via diffusion (extracellular to periplasm) (G3PEtex)
   Sn-Glycero-3-phosphoethanolamine [extracellular space] ⇌ Sn-Glycero-3-phosphoethanolamine [periplasm]
   Genes: Avin_09190 or Avin_16650 or Avin_22010 or Avin_26940 or Avin_27200 or Avin_33610 or Avin_41140 or Avin_50210 or Avin_50270 or Avin_51360 or Avin_10930 or Avin_51430 or Avin_51630

185. Glycero-3-phosphocholine transport via diffusion (extracellular to periplasm) (G3PCtex)
   Sn-Glycero-3-phosphocholine [extracellular space] ⇌ Sn-Glycero-3-phosphocholine [periplasm]
   Genes: Avin_09190 or Avin_16650 or Avin_22010 or Avin_26940 or Avin_27200 or Avin_33610 or Avin_41140 or Avin_50210 or Avin_50270 or Avin_51360 or Avin_10930 or Avin_51430 or Avin_51630

186. DAMP transport via diffusion (extracellular to periplasm) (DAMPtex)
   DAMP [extracellular space] ⇌ DAMP [periplasm]
   Genes: Avin_09190 or Avin_16650 or Avin_22010 or Avin_26940 or Avin_27200 or Avin_33610 or Avin_41140 or Avin_50210 or Avin_50270 or Avin_51360 or Avin_10930 or Avin_51430 or Avin_51630

187. DCMP transport via diffusion (extracellular to periplasm) (DCMPtex)
   DCMP [extracellular space] ⇌ DCMP [periplasm]
   Genes: Avin_09190 or Avin_16650 or Avin_22010 or Avin_26940 or Avin_27200 or Avin_33610 or Avin_41140 or Avin_50210 or Avin_50270 or Avin_51360 or Avin_10930 or Avin_51430 or Avin_51630

188. DGMP transport via diffusion (extracellular to periplasm) (DGMPtex)
   DGMP [extracellular space] ⇌ DGMP [periplasm]
   Genes: Avin_09190 or Avin_16650 or Avin_22010 or Avin_26940 or Avin_27200 or Avin_33610 or Avin_41140 or Avin_50210 or Avin_50270 or Avin_51360 or Avin_10930 or Avin_51430 or Avin_51630

189. DTMP transport via diffusion (extracellular to periplasm) (DTMPtex)
   DTMP [extracellular space] ⇌ DTMP [periplasm]
   Genes: Avin_09190 or Avin_16650 or Avin_22010 or Avin_26940 or Avin_27200 or Avin_33610 or Avin_41140 or Avin_50210 or Avin_50270 or Avin_51360 or Avin_10930 or Avin_51430 or Avin_51630

190. GMP transport via diffusion (extracellular to periplasm) (GMPtex)
   GMP [extracellular space] ⇌ GMP [periplasm]
   Genes: Avin_09190 or Avin_16650 or Avin_22010 or Avin_26940 or Avin_27200 or Avin_33610 or Avin_41140 or Avin_50210 or Avin_50270 or Avin_51360 or Avin_10930 or Avin_51430 or Avin_51630

191. IMP transport via diffusion (extracellular to periplasm) (IMPtex)
   IMP [extracellular space] ⇌ IMP [periplasm]
   Genes: Avin_09190 or Avin_16650 or Avin_22010 or Avin_26940 or Avin_27200 or Avin_33610 or Avin_41140 or Avin_50210 or Avin_50270 or Avin_51360 or Avin_10930 or Avin_51430 or Avin_51630

192. UMP transport via diffusion (extracellular to periplasm) (UMPtex)
   UMP [extracellular space] ⇌ UMP [periplasm]
   Genes: Avin_09190 or Avin_16650 or Avin_22010 or Avin_26940 or Avin_27200 or Avin_33610 or Avin_41140 or Avin_50210 or Avin_50270 or Avin_51360 or Avin_10930 or Avin_51430 or Avin_51630

193. D-glucose 1-phosphate transport via diffusion (G1Ptex)
   D-Glucose 1-phosphate [extracellular space] ⇌ D-Glucose 1-phosphate [periplasm]
   Genes: Avin_09190 or Avin_16650 or Avin_22010 or Avin_26940 or Avin_27200 or Avin_33610 or Avin_41140 or Avin_50210 or Avin_50270 or Avin_51360 or Avin_10930 or Avin_51430 or Avin_51630

194. Shikimate transport via diffusion (extracellular to periplasm) (SKMtex)
   Shikimate [extracellular space] ⇌ Shikimate [periplasm]
   Genes: Avin_09190 or Avin_16650 or Avin_22010 or Avin_26940 or Avin_27200 or Avin_33610 or Avin_41140 or Avin_50210 or Avin_50270 or Avin_51360 or Avin_10930 or Avin_51430 or Avin_51630

195. Manganese (Mn+2) transport via diffusion (extracellular to periplasm) (MNtex)
   Manganese [extracellular space] ⇌ Manganese [periplasm]
   Genes: Avin_09190 or Avin_16650 or Avin_22010 or Avin_26940 or Avin_27200 or Avin_33610 or Avin_41140 or Avin_50210 or Avin_50270 or Avin_51360 or Avin_10930 or Avin_51430 or Avin_51630

196. D-galactose 1-phosphate transport via diffusion (extracellular to periplasm) (GAL1Ptex)
   Alpha-D-Galactose 1-phosphate [extracellular space] ⇌ Alpha-D-Galactose 1-phosphate [periplasm]
   Genes: Avin_09190 or Avin_16650 or Avin_22010 or Avin_26940 or Avin_27200 or Avin_33610 or Avin_41140 or Avin_50210 or Avin_50270 or Avin_51360 or Avin_10930 or Avin_51430 or Avin_51630

197. Superoxide anion transport via diffusion (extracellular to periplasm) (O2Stex)
   Superoxide anion [extracellular space] ⇌ Superoxide anion [periplasm]
   Genes: Avin_09190 or Avin_16650 or Avin_22010 or Avin_26940 or Avin_27200 or Avin_33610 or Avin_41140 or Avin_50210 or Avin_50270 or Avin_51360 or Avin_10930 or Avin_51430 or Avin_51630

198. SO2 transport via diffusion (extracellular to periplasm) (SO2tex)
   Sulfur dioxide [extracellular space] ⇌ Sulfur dioxide [periplasm]
   Genes: Avin_09190 or Avin_16650 or Avin_22010 or Avin_26940 or Avin_27200 or Avin_33610 or Avin_41140 or Avin_50210 or Avin_50270 or Avin_51360 or Avin_10930 or Avin_51430 or Avin_51630

199. O-Acetyl-L-serine transport via diffusion (extracellular to periplasm) (ACSERtex)
   O-Acetyl-L-serine [extracellular space] ⇌ O-Acetyl-L-serine [periplasm]
   Genes: Avin_10660 or Avin_34530 or Avin_42750

200. D-alanyl-D-alanine (DalaDala) transport via diffusion (extracellular to periplasm) (ALAALAtex)
   D-Alanyl-D-alanine [extracellular space] ⇌ D-Alanyl-D-alanine [periplasm]
   Genes: Avin_09190 or Avin_16650 or Avin_22010 or Avin_26940 or Avin_27200 or Avin_33610 or Avin_41140 or Avin_50210 or Avin_50270 or Avin_51360 or Avin_10930 or Avin_51430 or Avin_51630

201. Malate transport via diffusion (extracellular to periplasm) (MALtex)
   L-Malate [extracellular space] ⇌ L-Malate [periplasm]
   Genes: Avin_09190 or Avin_16650 or Avin_22010 or Avin_26940 or Avin_27200 or Avin_33610 or Avin_41140 or Avin_50210 or Avin_50270 or Avin_51360 or Avin_10930 or Avin_51430 or Avin_51630

202. Nitrate transport via diffusion (extracellular to periplasm) (NO3tex)
   Nitrate [extracellular space] ⇌ Nitrate [periplasm]
   Genes: Avin_09190 or Avin_16650 or Avin_22010 or Avin_26940 or Avin_27200 or Avin_33610 or Avin_41140 or Avin_50210 or Avin_50270 or Avin_51360 or Avin_10930 or Avin_51430 or Avin_51630

203. Guanosine transport via diffusion (extracellular to periplasm) (GSNtex)
   Guanosine [extracellular space] ⇌ Guanosine [periplasm]
   Genes: Avin_09190 or Avin_16650 or Avin_22010 or Avin_26940 or Avin_27200 or Avin_33610 or Avin_41140 or Avin_50210 or Avin_50270 or Avin_51360 or Avin_10930 or Avin_51430 or Avin_51630

204. Formate transport via diffusion (extracellular to periplasm) (FORtex)
   Formate [extracellular space] ⇌ Formate [periplasm]
   Genes: Avin_09190 or Avin_16650 or Avin_22010 or Avin_26940 or Avin_27200 or Avin_33610 or Avin_41140 or Avin_50210 or Avin_50270 or Avin_51360 or Avin_10930 or Avin_51430 or Avin_51630

205. Ribose transport via diffusion (extracellular to periplasm) (RIBtex)
   D-Ribose [extracellular space] ⇌ D-Ribose [periplasm]
   Genes: Avin_09190 or Avin_16650 or Avin_22010 or Avin_26940 or Avin_27200 or Avin_33610 or Avin_41140 or Avin_50210 or Avin_50270 or Avin_51360 or Avin_10930 or Avin_51430 or Avin_51630

206. Thiamine transport via diffusion (extracellular to periplasm) (THMtex)
   Thiamin [extracellular space] ⇌ Thiamin [periplasm]
   Genes: Avin_09190 or Avin_16650 or Avin_22010 or Avin_26940 or Avin_27200 or Avin_33610 or Avin_41140 or Avin_50210 or Avin_50270 or Avin_51360 or Avin_10930 or Avin_51430 or Avin_51630

207. L-xylulose transport via diffusion (extracellular to periplasm) (XYLUtex)
   L-Xylulose [extracellular space] ⇌ L-Xylulose [periplasm]
   Genes: Avin_09190 or Avin_16650 or Avin_22010 or Avin_26940 or Avin_27200 or Avin_33610 or Avin_41140 or Avin_50210 or Avin_50270 or Avin_51360 or Avin_10930 or Avin_51430 or Avin_51630

208. Allose transport via diffusion (extracellular to periplasm) (ALLtex)
   D-Allose [extracellular space] ⇌ D-Allose [periplasm]
   Genes: Avin_09190 or Avin_16650 or Avin_22010 or Avin_26940 or Avin_27200 or Avin_33610 or Avin_41140 or Avin_50210 or Avin_50270 or Avin_51360 or Avin_10930 or Avin_51430 or Avin_51630

209. Dihydroxyphenylacetaldehyde transport via diffusion (extracellular to periplasm) (34dhpactex)
   3,4-Dihydroxyphenylacetaldehyde [extracellular space] ⇌ 3,4-Dihydroxyphenylacetaldehyde [periplasm]
   Genes: Avin_09190 or Avin_16650 or Avin_22010 or Avin_26940 or Avin_27200 or Avin_33610 or Avin_41140 or Avin_50210 or Avin_50270 or Avin_51360 or Avin_10930 or Avin_51430 or Avin_51630

210. 2,3-diaminopropionate transport via diffusion (23DAPPAtex)
   2,3-diaminopropionate [extracellular space] ⇌ 2,3-diaminopropionate [periplasm]
   Genes: Avin_09190 or Avin_16650 or Avin_22010 or Avin_26940 or Avin_27200 or Avin_33610 or Avin_41140 or Avin_50210 or Avin_50270 or Avin_51360 or Avin_10930 or Avin_51430 or Avin_51630

211. Propanal transport via diffusion (extracellular to periplasm) (PPALtex)
   Propanal [extracellular space] ⇌ Propanal [periplasm]
   Genes: Avin_38710 or Avin_47430 or Avin_07940

212. Calcium (Ca+2) transport via diffusion (extracellular to periplasm) (CA2tex), EC 3.6.3.8
   Calcium [extracellular space] ⇌ Calcium [periplasm]
   Genes: Avin_09190 or Avin_16650 or Avin_22010 or Avin_26940 or Avin_27200 or Avin_33610 or Avin_41140 or Avin_50210 or Avin_50270 or Avin_51360 or Avin_10930 or Avin_51430 or Avin_51630

213. Copper (Cu+1) transport via diffusion (extracellular to periplasm) (CUtex)
   Cu+ [extracellular space] ⇌ Cu+ [periplasm]
   Genes: Avin_09190 or Avin_16650 or Avin_22010 or Avin_26940 or Avin_27200 or Avin_33610 or Avin_41140 or Avin_50210 or Avin_50270 or Avin_51360 or Avin_10930 or Avin_51430 or Avin_51630

214. (R)-Propane-1,2-diol transport via diffusion (extracellular to periplasm) (12PPDRtex)
   (R)-Propane-1,2-diol [extracellular space] ⇌ (R)-Propane-1,2-diol [periplasm]
   Genes: Avin_09190 or Avin_16650 or Avin_22010 or Avin_26940 or Avin_27200 or Avin_33610 or Avin_41140 or Avin_50210 or Avin_50270 or Avin_51360 or Avin_10930 or Avin_51430 or Avin_51630

215. Fructose 6-phosphate transport via diffusion (extracellular to periplasm) (F6Ptex)
   D-Fructose 6-phosphate [extracellular space] ⇌ D-Fructose 6-phosphate [periplasm]
   Genes: Avin_09190 or Avin_16650 or Avin_22010 or Avin_26940 or Avin_27200 or Avin_33610 or Avin_41140 or Avin_50210 or Avin_50270 or Avin_51360 or Avin_10930 or Avin_51430 or Avin_51630

216. D-glucosamine 6-phosphate transport via diffusion (extracellular to periplasm) (GAMAN6Ptex)
   D-Glucosamine 6-phosphate [extracellular space] ⇌ D-Glucosamine 6-phosphate [periplasm]
   Genes: Avin_09190 or Avin_16650 or Avin_22010 or Avin_26940 or Avin_27200 or Avin_33610 or Avin_41140 or Avin_50210 or Avin_50270 or Avin_51360 or Avin_10930 or Avin_51430 or Avin_51630

217. L-Prolinylglycine transport via diffusion (extracellular to periplasm) (PROGLYtex)
   L-Prolinylglycine [extracellular space] ⇌ L-Prolinylglycine [periplasm]
   Genes: Avin_09190 or Avin_16650 or Avin_22010 or Avin_26940 or Avin_27200 or Avin_33610 or Avin_41140 or Avin_50210 or Avin_50270 or Avin_51360 or Avin_10930 or Avin_51430 or Avin_51630

218. L-Cysteinylglycine transport via diffusion (extracellular to periplasm) (CGLYtex)
   Cys Gly [extracellular space] ⇌ Cys Gly [periplasm]
   Genes: Avin_09190 or Avin_16650 or Avin_22010 or Avin_26940 or Avin_27200 or Avin_33610 or Avin_41140 or Avin_50210 or Avin_50270 or Avin_51360 or Avin_10930 or Avin_51430 or Avin_51630

219. Glutathione (ox) transport via diffusion (extracellular to periplasm) (GTHOXtex)
   Oxidized glutathione [extracellular space] ⇌ Oxidized glutathione [periplasm]
   Genes: Avin_09190 or Avin_16650 or Avin_22010 or Avin_26940 or Avin_27200 or Avin_33610 or Avin_41140 or Avin_50210 or Avin_50270 or Avin_51360 or Avin_10930 or Avin_51430 or Avin_51630

220. Glutathione transport via diffusion (extracellular to periplasm) (GTHRDtex)
   Reduced glutathione [extracellular space] ⇌ Reduced glutathione [periplasm]
   Genes: Avin_09190 or Avin_16650 or Avin_22010 or Avin_26940 or Avin_27200 or Avin_33610 or Avin_41140 or Avin_50210 or Avin_50270 or Avin_51360 or Avin_10930 or Avin_51430 or Avin_51630

221. Tungstate transport via diffusion (extracellular to periplasm) (TUNGStex)
   Tungstate [extracellular space] ⇌ Tungstate [periplasm]
   Genes: Avin_09190 or Avin_16650 or Avin_22010 or Avin_26940 or Avin_27200 or Avin_33610 or Avin_41140 or Avin_50210 or Avin_50270 or Avin_51360 or Avin_10930 or Avin_51430 or Avin_51630

222. L-galactonate transport via diffusion (extracellular to periplasm) (GALCTNLtex)
   L-Galactonate [extracellular space] ⇌ L-Galactonate [periplasm]
   Genes: Avin_09190 or Avin_16650 or Avin_22010 or Avin_26940 or Avin_27200 or Avin_33610 or Avin_41140 or Avin_50210 or Avin_50270 or Avin_51360 or Avin_10930 or Avin_51430 or Avin_51630

223. D-Malate transport via diffusion (extracellular to periplasm) (MALDtex)
   D-Malate [extracellular space] ⇌ D-Malate [periplasm]
   Genes: Avin_09190 or Avin_16650 or Avin_22010 or Avin_26940 or Avin_27200 or Avin_33610 or Avin_41140 or Avin_50210 or Avin_50270 or Avin_51360 or Avin_10930 or Avin_51430 or Avin_51630

224. Orotate transport via diffusion (extracellular to periplasm) (OROTtex)
   Orotate [extracellular space] ⇌ Orotate [periplasm]
   Genes: Avin_09190 or Avin_16650 or Avin_22010 or Avin_26940 or Avin_27200 or Avin_33610 or Avin_41140 or Avin_50210 or Avin_50270 or Avin_51360 or Avin_10930 or Avin_51430 or Avin_51630

225. 5-Dehydro-D-gluconate transport via diffusion (extracellular to periplasm) (5DGLCNtex)
   5-Dehydro-D-gluconate [extracellular space] ⇌ 5-Dehydro-D-gluconate [periplasm]
   Genes: Avin_09190 or Avin_16650 or Avin_22010 or Avin_26940 or Avin_27200 or Avin_33610 or Avin_41140 or Avin_50210 or Avin_50270 or Avin_51360 or Avin_10930 or Avin_51430 or Avin_51630

226. Propionate transport via diffusion (PPAtex)
   Propionate (n-C3:0) [extracellular space] ⇌ Propionate (n-C3:0) [periplasm]
   Genes: Avin_38710 or Avin_47430 or Avin_07940

227. Psicoselysine transporter via diffusion (extracellular) (PSCLYStex)
   Psicoselysine [extracellular space] ⇌ Psicoselysine [periplasm]
   Genes: Avin_09190 or Avin_16650 or Avin_22010 or Avin_26940 or Avin_27200 or Avin_33610 or Avin_41140 or Avin_50210 or Avin_50270 or Avin_51360 or Avin_10930 or Avin_51430 or Avin_51630

228. Thymine transport via diffusion (extracellular to periplasm) (THYMtex)
   Thymine [extracellular space] ⇌ Thymine [periplasm]
   Genes: Avin_09190 or Avin_16650 or Avin_22010 or Avin_26940 or Avin_27200 or Avin_33610 or Avin_41140 or Avin_50210 or Avin_50270 or Avin_51360 or Avin_10930 or Avin_51430 or Avin_51630

229. L-alanyl-L-glutamate transport via diffusion (extracellular to periplasm) (LALALGLUtex)
   L-alanine-L-glutamate [extracellular space] ⇌ L-alanine-L-glutamate [periplasm]
   Genes: Avin_09190 or Avin_16650 or Avin_22010 or Avin_26940 or Avin_27200 or Avin_33610 or Avin_41140 or Avin_50210 or Avin_50270 or Avin_51360 or Avin_10930 or Avin_51430 or Avin_51630

230. 5-Methylthio-D-ribose transport via proton diffusion (extracellular to periplasm) (5MTRtex)
   5-Methylthio-D-ribose [extracellular space] ⇌ 5-Methylthio-D-ribose [periplasm]
   Genes: Avin_09190 or Avin_16650 or Avin_22010 or Avin_26940 or Avin_27200 or Avin_33610 or Avin_41140 or Avin_50210 or Avin_50270 or Avin_51360 or Avin_10930 or Avin_51430 or Avin_51630

231. L-alanyl-D-glutamate transport via diffusion (extracellular to periplasm) (LALADGLUtex)
   L-alanine-D-glutamate [extracellular space] ⇌ L-alanine-D-glutamate [periplasm]
   Genes: Avin_09190 or Avin_16650 or Avin_22010 or Avin_26940 or Avin_27200 or Avin_33610 or Avin_41140 or Avin_50210 or Avin_50270 or Avin_51360 or Avin_10930 or Avin_51430 or Avin_51630

232. 3-hydroxypropionate transport via diffusion (extracellular to periplasm) (3HPPtex)
   3-Hydroxypropanoate [extracellular space] ⇌ 3-Hydroxypropanoate [periplasm]
   Genes: Avin_09190 or Avin_16650 or Avin_22010 or Avin_26940 or Avin_27200 or Avin_33610 or Avin_41140 or Avin_50210 or Avin_50270 or Avin_51360 or Avin_10930 or Avin_51430 or Avin_51630

233. Quinate transport via diffusion (extracellular to periplasm) (QUIN2tex)
   Quinate [extracellular space] ⇌ Quinate [periplasm]
   Genes: Avin_09190 or Avin_16650 or Avin_22010 or Avin_26940 or Avin_27200 or Avin_33610 or Avin_41140 or Avin_50210 or Avin_50270 or Avin_51360 or Avin_10930 or Avin_51430 or Avin_51630

234. Selenate transport via diffusion (extracellular to periplasm) (SELtex)
   Selenate [extracellular space] ⇌ Selenate [periplasm]
   Genes: Avin_09190 or Avin_16650 or Avin_22010 or Avin_26940 or Avin_27200 or Avin_33610 or Avin_41140 or Avin_50210 or Avin_50270 or Avin_51360 or Avin_10930 or Avin_51430 or Avin_51630

235. Selenite transport via diffusion (extracellular to periplasm) (SLNTtex)
   Selenite [extracellular space] ⇌ Selenite [periplasm]
   Genes: Avin_09190 or Avin_16650 or Avin_22010 or Avin_26940 or Avin_27200 or Avin_33610 or Avin_41140 or Avin_50210 or Avin_50270 or Avin_51360 or Avin_10930 or Avin_51430 or Avin_51630

236. D-tartrate transport via diffusion (extracellular to periplasm) (TARTRDtex)
   D-tartrate [extracellular space] ⇌ D-tartrate [periplasm]
   Genes: Avin_09190 or Avin_16650 or Avin_22010 or Avin_26940 or Avin_27200 or Avin_33610 or Avin_41140 or Avin_50210 or Avin_50270 or Avin_51360 or Avin_10930 or Avin_51430 or Avin_51630

237. Biotin transport via diffusion (extracellular to periplasm) (BTNtex)
   Biotin [extracellular space] ⇌ Biotin [periplasm]

238. Arbutin transport via diffusion (extracellular to periplasm) (ARBTtex)
   Arbutin [extracellular space] → Arbutin [periplasm]
   Genes: Avin_09190 or Avin_16650 or Avin_22010 or Avin_26940 or Avin_27200 or Avin_33610 or Avin_41140 or Avin_50210 or Avin_50270 or Avin_51360 or Avin_10930 or Avin_51430 or Avin_51630

239. Pyridoxal transport via diffusion (extracellular) (PYDXtex)
   Pyridoxal [extracellular space] ⇌ Pyridoxal [periplasm]
   Genes: Avin_09190 or Avin_16650 or Avin_22010 or Avin_26940 or Avin_27200 or Avin_33610 or Avin_41140 or Avin_50210 or Avin_50270 or Avin_51360 or Avin_10930 or Avin_51430 or Avin_51630

240. Pyridoxine transport via diffusion (extracellular) (PYDXNtex)
   Pyridoxine [extracellular space] ⇌ Pyridoxine [periplasm]
   Genes: Avin_09190 or Avin_16650 or Avin_22010 or Avin_26940 or Avin_27200 or Avin_33610 or Avin_41140 or Avin_50210 or Avin_50270 or Avin_51360 or Avin_10930 or Avin_51430 or Avin_51630

241. Pyridoxamine transport via diffusion (extracellular) (PYDAMtex)
   Pyridoxamine [extracellular space] ⇌ Pyridoxamine [periplasm]
   Genes: Avin_09190 or Avin_16650 or Avin_22010 or Avin_26940 or Avin_27200 or Avin_33610 or Avin_41140 or Avin_50210 or Avin_50270 or Avin_51360 or Avin_10930 or Avin_51430 or Avin_51630

242. Chitobiose transport via diffusion (extracellular to periplasm) (CHTBStex)
   N,N'-diacetylchitobiose [extracellular space] ⇌ N,N'-diacetylchitobiose [periplasm]
   Genes: Avin_09190 or Avin_16650 or Avin_22010 or Avin_26940 or Avin_27200 or Avin_33610 or Avin_41140 or Avin_50210 or Avin_50270 or Avin_51360 or Avin_10930 or Avin_51430 or Avin_51630

243. D-carnitine transport via diffusion (extracellular to periplasm) (CRNDtex)
   D-Carnitine [extracellular space] ⇌ D-Carnitine [periplasm]
   Genes: Avin_09190 or Avin_16650 or Avin_22010 or Avin_26940 or Avin_27200 or Avin_33610 or Avin_41140 or Avin_50210 or Avin_50270 or Avin_51360 or Avin_10930 or Avin_51430 or Avin_51630

244. D-xylonate transport via diffusion (extracellular) (DXYLONtex)
   D-Xylonate [extracellular space] ⇌ D-Xylonate [periplasm]
   Genes: Avin_09190 or Avin_16650 or Avin_22010 or Avin_26940 or Avin_27200 or Avin_33610 or Avin_41140 or Avin_50210 or Avin_50270 or Avin_51360 or Avin_10930 or Avin_51430 or Avin_51630

245. Pseudouridine transport via diffusion (extracellular to periplasm) (PSURItex)
   Pseudouridine [extracellular space] ⇌ Pseudouridine [periplasm]
   Genes: Avin_09190 or Avin_16650 or Avin_22010 or Avin_26940 or Avin_27200 or Avin_33610 or Avin_41140 or Avin_50210 or Avin_50270 or Avin_51360 or Avin_10930 or Avin_51430 or Avin_51630

246. Cellobiose transport transport via diffusion extracellular to periplasm (CLBtex)
   Cellobiose [extracellular space] ⇌ Cellobiose [periplasm]
   Genes: Avin_09190 or Avin_16650 or Avin_22010 or Avin_26940 or Avin_27200 or Avin_33610 or Avin_41140 or Avin_50210 or Avin_50270 or Avin_51360 or Avin_10930 or Avin_51430 or Avin_51630

247. Uric acid transport (URATEtex)
   Urate [extracellular space] ⇌ Urate [periplasm]
   Genes: Avin_09190 or Avin_16650 or Avin_22010 or Avin_26940 or Avin_27200 or Avin_33610 or Avin_41140 or Avin_50210 or Avin_50270 or Avin_51360 or Avin_10930 or Avin_51430 or Avin_51630

248. Fluoride transport via diffusion (Ftex)
   Fluoride [periplasm] ⇌ Fluoride [extracellular space]
   Genes: Avin_09190 or Avin_16650 or Avin_22010 or Avin_26940 or Avin_27200 or Avin_33610 or Avin_41140 or Avin_50210 or Avin_50270 or Avin_51360 or Avin_10930 or Avin_51430 or Avin_51630

249. L cystine transport via diffusion extracellular to periplasm (CYSItex)
   L Cystine [extracellular space] ⇌ L Cystine [periplasm]
   Genes: Avin_09190 or Avin_16650 or Avin_22010 or Avin_26940 or Avin_27200 or Avin_33610 or Avin_41140 or Avin_50210 or Avin_50270 or Avin_51360 or Avin_10930 or Avin_51430 or Avin_51630

250. Raffinose transport transport via diffusion extracellular to periplasm (RAFFtex)
   Raffinose [extracellular space] ⇌ Raffinose [periplasm]
   Genes: Avin_52180